KBase model GCF_000233915.3: Riboflavin metabolism
Organism: Pseudoxanthomonas spadix BD-a59
9 reactions and 6 genes.
The model file names no subsystems; reactions are grouped by the subsystem or pathway that their identifiers have in BiGG, VMH, KEGG or MetaCyc, so a group may be only a fragment of its pathway.

1. D-ribulose 5-phosphate formate-lyase (L-3,4-dihydroxybutan-2-one 4-phosphate-forming) (rxn05040_c0), EC 4.1.99.12
   D-Ribulose5-phosphate → Formate + H+ + 3-4-dihydroxy-2-butanone4-phosphate  (cytosol)
   Genes: DSC_RS01735 and DSC_RS03630

2. 5-amino-6-(D-ribitylamino)uracil butanedionetransferase (rxn03080_c0), EC 2.5.1.78
   4--1-D-Ribitylamino-5-aminouracil + 3-4-dihydroxy-2-butanone4-phosphate ⇌ 2 H2O + Phosphate + H+ + 6-7-Dimethyl-8--1-D-ribityllumazine  (cytosol)
   Genes: DSC_RS01740

3. 6,7-Dimethyl-8-(1-D-ribityl)lumazine:6,7-dimethyl-8-(1-D-ribityl)lumazine 2,3-butanediyltransferase (rxn00048_c0), EC 2.5.1.9
   H+ + 2 6-7-Dimethyl-8--1-D-ribityllumazine → Riboflavin + 4--1-D-Ribitylamino-5-aminouracil  (cytosol)
   Genes: DSC_RS01730

4. ATP:riboflavin 5'-phosphotransferase (rxn00392_c0), EC 2.7.1.26
   ATP + Riboflavin ⇌ ADP + FMN + H+  (cytosol)
   Genes: DSC_RS09690

5. ATP:FMN adenylyltransferase (rxn00122_c0), EC 2.7.7.2
   ATP + FMN → PPi + FAD  (cytosol)
   Genes: DSC_RS09690

6. GTP 7,8-8,9-dihydrolase (diphosphate-forming) (rxn00300_c0), EC 3.5.4.25
   3 H2O + GTP → PPi + Formate + 3 H+ + 2,5-Diamino-6-(5'-phosphoribosylamino)-4-pyrimidineone  (cytosol)
   Genes: DSC_RS01735 and DSC_RS03630

7. 2,5-Diamino-6-hydroxy-4-(5-phosphoribosylamino)-pyrimidine 2-aminohydrolase (rxn02475_c0), EC 3.5.4.26
   H2O + H+ + 2,5-Diamino-6-(5'-phosphoribosylamino)-4-pyrimidineone → NH3 + 5-Amino-6--5-phosphoribosylaminouracil  (cytosol)
   Genes: DSC_RS01725

8. 5-amino-6-(5-phosphoribitylamino)uracil:NADP+ 1'-oxidoreductase (rxn02474_c0), EC 1.1.1.193
   NADP + 5-Amino-6--5-phosphoribitylaminouracil ⇌ NADPH + H+ + 5-Amino-6--5-phosphoribosylaminouracil  (cytosol)
   Genes: DSC_RS01725

9. pyrimidine phosphatase (rxn05039_c0), EC 3.1.3.-, 3.1.3.104
   H2O + 5-Amino-6--5-phosphoribitylaminouracil → Phosphate + 4--1-D-Ribitylamino-5-aminouracil  (cytosol)

Genes: DSC_RS01735, DSC_RS03630, DSC_RS09690, DSC_RS01740, DSC_RS01730, DSC_RS01725